One subsystem of AGORA2 Streptococcus pneumoniae 7286 06, a genome-scale metabolic model of Streptococcus pneumoniae 7286 06, version 2.01: 3 reactions and 1 gene.

1. Myo-Inositol 1-Phosphatase, EC 3.1.3.25
   Water + 1D-myo-inositol 1-phosphate(2-) -> myo-inositol + hydrogenphosphate  (cytosol)
   Genes: SPAR128_RS06965
   Rhea 27673; KEGG R01185; MetaNetX MNXR101570

2. Myo-Inositol 3-Phosphatase, EC 3.1.3.25
   Water + 1D-myo-inositol 3-phosphate(2-) -> myo-inositol + hydrogenphosphate  (cytosol)
   Genes: SPAR128_RS06965
   Rhea 30742; KEGG R01187; MetaNetX MNXR101574

3. Myo-Inositol 4-Phosphatase, EC 3.1.3.25
   Water + 1D-myo-inositol 4-phosphate(2-) -> myo-inositol + hydrogenphosphate  (cytosol)
   Genes: SPAR128_RS06965
   Rhea 30738; KEGG R01186; MetaNetX MNXR101579

Subsystem: Inositol phosphate metabolism